One subsystem of Pflur (auz107/DS_Lab), a genome-scale metabolic model of an organism or community that the file does not name: 29 reactions and 26 genes.

1. CarAB - Carbamoyl phosphate synthase, EC 6.3.5.5
   2 ATP + CO2 + L-glutamine → 2 ADP + carbamoyl-phosphate + L-glutamate + phosphate  (cytoplasm)
   Genes: 1_PFLU5266 and 1_PFLU5265

2. aspartate carbamoyltransferase, EC 2.1.3.2
   carbamoyl-phosphate + L-aspartate → N-carbamoyl-L-aspartate + phosphate  (cytoplasm)
   Genes: 1_PFLU5758 and 1_PFLU5759

3. putative dihydroorotase__dihydroorotase, EC 3.5.2.3
   dihydroorotate ⇌ N-carbamoyl-L-aspartate  (cytoplasm)
   Genes: (1_PFLU6094) or (1_PFLU1154)

4. cytidylate kinase, EC 2.7.4.14
   ATP + CMP ⇌ ADP + CDP  (cytoplasm)
   Genes: 1_PFLU1648

5. ribonucleoside-diphosphate reductase, EC 1.17.4.1
   a reduced thioredoxin + CDP → an oxidized thioredoxin + dCDP  (cytoplasm)
   Genes: 4_PFLU4768 and 4_PFLU4726

6. thioredoxin reductase, EC 1.8.1.9
   an oxidized thioredoxin + NADPH → a reduced thioredoxin + NADP+  (cytoplasm)
   Genes: 1_PFLU5162

7. putative ribonucleoside-diphosphate reductase beta chain, EC 1.17.4.1
   a reduced thioredoxin + UDP → an oxidized thioredoxin + dUDP  (cytoplasm)
   Genes: 1_PFLU2783

8. nucleoside diphosphate kinase, EC 2.7.4.6
   ATP + dUDP ⇌ ADP + dUTP  (cytoplasm)
   Genes: 1_PFLU5061

9. deoxyuridine 5'-triphosphate nucleotidohydrolase, EC 3.6.1.23
   dUTP → diphosphate + dUMP  (cytoplasm)
   Genes: 1_PFLU5984

10. thymidylate synthase, EC 2.1.1.45
   5,10-methylene-THF + dUMP → 7,8-dihydrofolate + dTMP  (cytoplasm)
   Genes: 1_PFLU5815

11. thymidylate kinase, EC 2.7.4.9
   ATP + dTMP ⇌ ADP + dTDP  (cytoplasm)
   Genes: 1_PFLU4700

12. nucleoside diphosphate kinase, EC 2.7.4.6
   ATP + dTDP ⇌ ADP + dTTP  (cytoplasm)
   Genes: 1_PFLU5061

13. 5'-nucleotidase (dTMP), EC 3.1.3.5
   dTMP → phosphate + thymidine  (cytoplasm)
   Genes: 1_PFLU1299

14. cytidylate kinase, EC 2.7.4.14
   ATP + dCMP ⇌ ADP + dCDP  (cytoplasm)
   Genes: 1_PFLU1648

15. nucleoside diphosphate kinase, EC 2.7.4.6
   ATP + dCDP ⇌ ADP + dCTP  (cytoplasm)
   Genes: 1_PFLU5061

16. putative deoxycytidine triphosphate deaminase, EC 3.5.4.13
   dCTP → ammonia + dUTP  (cytoplasm)
   Genes: 1_PFLU1304

17. nucleoside diphosphate kinase, EC 2.7.4.6
   ATP + CDP ⇌ ADP + CTP  (cytoplasm)
   Genes: 1_PFLU5061

18. 5'-nucleotidase (CMP), EC 3.1.3.5
   CMP → cytidine + phosphate  (cytoplasm)
   Genes: 1_PFLU1299

19. cytosine deaminase, EC 3.5.4.1
   cytosine → ammonia + uracil  (cytoplasm)
   Genes: 1_PFLU2109

20. uracil phosphoribosyltransferase__bifunctional protein [pyrimidine operon regulatory protein; uracil phosphoribosyltransferase], EC 2.4.2.9
   5-phosphoribosyl 1-pyrophosphate + uracil → diphosphate + UMP  (cytoplasm)
   Genes: (1_PFLU0899) or (1_PFLU5757)

21. uridylate kinase, EC 2.7.4.-
   ATP + UMP ⇌ ADP + UDP  (cytoplasm)
   Genes: 1_PFLU1272

22. 5'-nucleotidase (UMP), EC 3.1.3.5
   UMP → phosphate + uridine  (cytoplasm)
   Genes: 1_PFLU1299

23. Nucleoside hydrolase (uridine); IunH, EC 3.2.2.2
   uridine → D-ribose + uracil  (cytoplasm)
   Genes: 1_PFLU4154

24. 5'-nucleotidase (dCMP)
   dCMP → deoxycytidine + phosphate  (cytoplasm)

25. dihydroorotate dehydrogenase, EC 1.3.5.2
   dihydroorotate + ubiquinone-8 ⇌ orotate + ubiquinol-8  (cytoplasm)
   Genes: 1_PFLU4603

26. orotate phosphoribosyltransferase, EC 2.4.2.10
   5-phosphoribosyl 1-pyrophosphate + orotate → diphosphate + orotidine-5'-phosphate  (cytoplasm)
   Genes: 1_PFLU5988

27. orotidine 5'-phosphate decarboxylase, EC 4.1.1.23
   orotidine-5'-phosphate → CO2 + UMP  (cytoplasm)
   Genes: 1_PFLU1851

28. nucleoside diphosphate kinase, EC 2.7.4.6
   ATP + UDP ⇌ ADP + UTP  (cytoplasm)
   Genes: 1_PFLU5061

29. CTP synthase, EC 6.3.4.2
   ATP + L-glutamine + UTP → ADP + CTP + L-glutamate + phosphate  (cytoplasm)
   Genes: 1_PFLU1289

Subsystem: Pyrimidine Metabolism